SRR22360817_bin.11 (ParkinsonLab/Chicken_microbiome): mandelate degradation I
Organism: an organism or community that the file does not name
6 reactions and 1 gene.
The model file names no subsystems; reactions are grouped by the subsystem or pathway that their identifiers have in BiGG, VMH, KEGG or MetaCyc, so a group may be only a fragment of its pathway.

reaction | equation | compartment | EC | gene rule | PMID
4-hydroxybenzaldehyde:NAD+ oxidoreductase | H2O + NAD + p-Hydroxybenzaldehyde <=> 2 H+ + NADH + 4-Hydroxybenzoate | cytosol | 1.2.1.28 | k141_10437_6817_5390 | -
Benzaldehyde:NAD+ oxidoreductase | H2O + NAD + Benzaldehyde <=> 2 H+ + NADH + Benzoate | cytosol | 1.2.1.29 | k141_10437_6817_5390 | -
p-Methylbenzaldehyde:NADP+ oxidoreductase | H2O + NADP + p-Tolualdehyde <=> 2 H+ + NADPH + Toluate | cytosol | 1.2.1.28 | k141_10437_6817_5390 | -
rxn03934 | H2O + NADP + o-Tolualdehyde <=> 2 H+ + NADPH + o-Toluate | cytosol | 1.2.1.28 | k141_10437_6817_5390 | -
rxn03935 | H2O + NADP + m-Tolualdehyde <=> 2 H+ + NADPH + m-toluate | cytosol | 1.2.1.28 | k141_10437_6817_5390 | -
3-hydroxybenzaldehyde:NAD+ oxidoreductase | H2O + NAD + 3-Hydroxybenzaldehyde <=> 2 H+ + NADH + 3-Hydroxybenzoate | cytosol | 1.2.1.28 | k141_10437_6817_5390 | -